Valine, leucine, and isoleucine metabolism in an organism or community that the file does not name
Subsystem of Psychrobacter_sp_A1_bc48_testmultiplegenomes (TheMEMOLab/SalmonMicrobialGenomeAtlas_SMGA), a genome-scale metabolic model of an organism or community that the file does not name. It holds 29 reactions and 30 genes.

1. (R)-2,3-Dihydroxy-3-methylpentanoate:NADP+ oxidoreductase
   (R)-2,3-Dihydroxy-3-methylpentanoate + NADP+ <=> (R)-3-Hydroxy-3-methyl-2-oxopentanoate + H+ + NADPH  (cytosol)
   Genes: Psychrobacter_sp._A1_bc48__testmultiplegenomes.RAST.CDS.885

2. (S)-2-methylbutanoyl-coa[c]:acceptor 2,3-oxidoreductase
   2-methylbutanoyl-CoA(4-) + FAD <=> 2-methylcrotonoyl-CoA(4-) + FADH2  (cytosol)
   Genes: Psychrobacter_sp._A1_bc48__testmultiplegenomes.RAST.CDS.1537

3. 3-hydroxyisobutyryl-CoA hydrolase, EC 3.1.2.4
   (S)-3-Hydroxyisobutyryl-CoA + H2O => 3-hydroxy-2-methylpropanoate + CoA + H+  (cytosol)
   Genes: Psychrobacter_sp._A1_bc48__testmultiplegenomes.RAST.CDS.1540

4. 3 hydroxyisobutyrate dehydrogenase
   3-hydroxy-2-methylpropanoate + NAD+ => 2-methyl-3-oxopropanoate + H+ + NADH  (cytosol)
   Genes: (Psychrobacter_sp._A1_bc48__testmultiplegenomes.RAST.CDS.1428 or Psychrobacter_sp._A1_bc48__testmultiplegenomes.RAST.CDS.1049 or Psychrobacter_sp._A1_bc48__testmultiplegenomes.RAST.CDS.3011) or Psychrobacter_sp._A1_bc48__testmultiplegenomes.RAST.CDS.1541

5. methylmalonate-semialdehyde dehydrogenase, EC 1.2.1.27
   2-methyl-3-oxopropanoate + CoA + NAD+ => CO2 + NADH + Propanoyl-CoA  (cytosol)
   Genes: Psychrobacter_sp._A1_bc48__testmultiplegenomes.RAST.CDS.1536 or Psychrobacter_sp._A1_bc48__testmultiplegenomes.RAST.CDS.1070

6. 3-Methylbutanoyl-CoA:(acceptor) 2,3-oxidoreductase
   FAD + Isovaleryl-CoA <=> 3-methylbut-2-enoyl-CoA(4-) + FADH2  (cytosol)
   Genes: Psychrobacter_sp._A1_bc48__testmultiplegenomes.RAST.CDS.664

7. Methylcrotonyl-CoA carboxylase
   3-methylbut-2-enoyl-CoA(4-) + ATP + Bicarbonate <=> trans-3-methylglutaconyl-CoA(5-) + ADP + H+ + phosphate  (cytosol)
   Genes: Psychrobacter_sp._A1_bc48__testmultiplegenomes.RAST.CDS.662 or Psychrobacter_sp._A1_bc48__testmultiplegenomes.RAST.CDS.660

8. (S)-3-Hydroxy-3-methylglutaryl-CoA hydro-lyase
   Hydroxymethylglutaryl-CoA <=> trans-3-methylglutaconyl-CoA(5-) + H2O  (cytosol)
   Genes: Psychrobacter_sp._A1_bc48__testmultiplegenomes.RAST.CDS.661

9. dihydroxy-acid dehydratase (2,3-dihydroxy-3-methylbutanoate), EC 4.2.1.9
   (R)-2,3-Dihydroxy-3-methylbutanoate => 3-methyl-2-oxobutanoate + H2O  (cytosol)
   Genes: Psychrobacter_sp._A1_bc48__testmultiplegenomes.RAST.CDS.2126

10. 3-methyl-2-oxobutanoate synthase
   3-Carboxy-3-hydroxy-4-methylpentanoate + CoA + H+ <=> 3-methyl-2-oxobutanoate + Acetyl-CoA + H2O  (cytosol)
   Genes: Psychrobacter_sp._A1_bc48__testmultiplegenomes.RAST.CDS.2021

11. Valine Transaminase, EC 2.6.1.42, 2.6.1.6
   2-Oxoglutarate + L-valine <=> 3-methyl-2-oxobutanoate + L-glutamate  (cytosol)
   Genes: Psychrobacter_sp._A1_bc48__testmultiplegenomes.RAST.CDS.2001

12. Valine-pyruvate aminotransferase, reversible, EC 2.6.1.66
   Pyruvate + L-valine <=> 3-methyl-2-oxobutanoate + L-alanine  (cytosol)
   Genes: Psychrobacter_sp._A1_bc48__testmultiplegenomes.RAST.CDS.146

13. Isoleucine Transaminase, EC 2.6.1.42
   2-Oxoglutarate + L-isoleucine <=> 3-methyl-2-oxopentanoate + L-glutamate  (cytosol)
   Genes: Psychrobacter_sp._A1_bc48__testmultiplegenomes.RAST.CDS.2001

14. Leucine Transaminase, EC 2.6.1.42, 2.6.1.6, 2.6.1.67
   2-Oxoglutarate + L-leucine <=> 4-methyl-2-oxopentanoate + L-glutamate  (cytosol)
   Genes: Psychrobacter_sp._A1_bc48__testmultiplegenomes.RAST.CDS.2001

15. Dihydroxy-acid dehydratase (2,3-dihydroxy-3-methylpentanoate), EC 4.2.1.9
   (R)-2,3-Dihydroxy-3-methylpentanoate => 3-methyl-2-oxopentanoate + H2O  (cytosol)
   Genes: Psychrobacter_sp._A1_bc48__testmultiplegenomes.RAST.CDS.2126

16. 2-Methylpropanoyl-coa[c]:(acceptor) 2,3-oxidoreductase
   FAD + isobutyryl-CoA(4-) <=> 2-Methylprop-2-enoyl-CoA + FADH2  (cytosol)
   Genes: Psychrobacter_sp._A1_bc48__testmultiplegenomes.RAST.CDS.1537

17. (2R,3S)-3-methylmalate:NAD+ oxidoreductase
   D-erythro-3-Methylmalate + NAD+ => 2-Oxobutanoate + CO2 + NADH  (cytosol)
   Genes: Psychrobacter_sp._A1_bc48__testmultiplegenomes.RAST.CDS.1275

18. (S)-2-Aceto-2-hydroxybutanoate pyruvate-lyase (carboxylating)
   2-Oxobutanoate + Hydroxy ethyl Thiamin diphosphate <=> (S)-2-Aceto-2-hydroxybutanoate + Thiamine diphosphate  (cytosol)
   Genes: Psychrobacter_sp._A1_bc48__testmultiplegenomes.RAST.CDS.883 and Psychrobacter_sp._A1_bc48__testmultiplegenomes.RAST.CDS.884

19. pyruvatethiamin diphosphate acetaldehydetransferase
   H+ + Pyruvate + Thiamine diphosphate => CO2 + Hydroxy ethyl Thiamin diphosphate  (cytosol)
   Genes: (Psychrobacter_sp._A1_bc48__testmultiplegenomes.RAST.CDS.883 and Psychrobacter_sp._A1_bc48__testmultiplegenomes.RAST.CDS.884) or Psychrobacter_sp._A1_bc48__testmultiplegenomes.RAST.CDS.1423 or Psychrobacter_sp._A1_bc48__testmultiplegenomes.RAST.CDS.2152

20. Lipoamide synthase
   S-Acetyldihydrolipoamide + Thiamine diphosphate => Hydroxy ethyl Thiamin diphosphate + lipoamide  (cytosol)
   Genes: Psychrobacter_sp._A1_bc48__testmultiplegenomes.RAST.CDS.2152

21. 3-isopropylmalate dehydrogenase (EC 1.1.1.85)
   3-Carboxy-2-hydroxy-4-methylpentanoate + NAD+ <=> 3-Carboxy-4-methyl-2-oxopentanoate + H+ + NADH  (cytosol)
   Genes: Psychrobacter_sp._A1_bc48__testmultiplegenomes.RAST.CDS.1275

22. 2-Oxo-4-methyl-3-carboxypentanoate decarboxylation, EC 1.1.1.85
   3-Carboxy-4-methyl-2-oxopentanoate + H+ => 4-methyl-2-oxopentanoate + CO2  (cytosol)

23. 3-isopropylmalate dehydratase, EC 4.2.1.33
   3-Carboxy-2-hydroxy-4-methylpentanoate <=> 2-Isopropylmaleate + H2O  (cytosol)
   Genes: Psychrobacter_sp._A1_bc48__testmultiplegenomes.RAST.CDS.1273 or (Psychrobacter_sp._A1_bc48__testmultiplegenomes.RAST.CDS.1273 and Psychrobacter_sp._A1_bc48__testmultiplegenomes.RAST.CDS.1272) or Psychrobacter_sp._A1_bc48__testmultiplegenomes.RAST.CDS.1272

24. 2-isopropylmalate hydratase, EC 4.2.1.33
   2-Isopropylmaleate + H2O <=> 3-Carboxy-3-hydroxy-4-methylpentanoate  (cytosol)
   Genes: Psychrobacter_sp._A1_bc48__testmultiplegenomes.RAST.CDS.1273 or (Psychrobacter_sp._A1_bc48__testmultiplegenomes.RAST.CDS.1272 and Psychrobacter_sp._A1_bc48__testmultiplegenomes.RAST.CDS.1273) or Psychrobacter_sp._A1_bc48__testmultiplegenomes.RAST.CDS.1272

25. ketol-acid reductoisomerase (2,3-dihydroxy-3-methylbutanoate), EC 1.1.1.383, 1.1.1.86
   (R)-2,3-Dihydroxy-3-methylbutanoate + NADP+ <=> (S)-2-Acetolactate + H+ + NADPH  (cytosol)
   Genes: Psychrobacter_sp._A1_bc48__testmultiplegenomes.RAST.CDS.885

26. ketol-acid reductoisomerase (2,3-dihydroxy-3-methylbutanoate)
   (R)-2,3-Dihydroxy-3-methylbutanoate + NADP+ <=> 2-Oxo-3-hydroxyisovalerate + H+ + NADPH  (cytosol)
   Genes: Psychrobacter_sp._A1_bc48__testmultiplegenomes.RAST.CDS.885

27. 2-Methylacetyl-CoA thiolase, EC 2.3.1.16, 2.3.1.9
   2-methylacetoacetyl-CoA(4-) + CoA => Acetyl-CoA + Propanoyl-CoA  (cytosol)
   Genes: Psychrobacter_sp._A1_bc48__testmultiplegenomes.RAST.CDS.590 or Psychrobacter_sp._A1_bc48__testmultiplegenomes.RAST.CDS.2133 or Psychrobacter_sp._A1_bc48__testmultiplegenomes.RAST.CDS.1048 or Psychrobacter_sp._A1_bc48__testmultiplegenomes.RAST.CDS.3009

28. methylmalonate-semialdehyde dehydrogenase (malonic semialdehyde), EC 1.2.1, 1.2.1.18, 1.2.1.27
   CoA + 3-oxopropanoate + NAD+ => Acetyl-CoA + CO2 + NADH  (cytosol)
   Genes: Psychrobacter_sp._A1_bc48__testmultiplegenomes.RAST.CDS.1536 or Psychrobacter_sp._A1_bc48__testmultiplegenomes.RAST.CDS.1070

29. 3-oxoacid CoA-transferase (Succinyl-CoA: acetoacetate), EC 2.8.3.5
   Acetoacetate + Succinyl-CoA => Acetoacetyl-CoA + Succinate  (cytosol)
   Genes: Psychrobacter_sp._A1_bc48__testmultiplegenomes.RAST.CDS.1249 or Psychrobacter_sp._A1_bc48__testmultiplegenomes.RAST.CDS.1248